AGORA2 Streptococcus pneumoniae GA17971: Arginine and proline metabolism
Organism: Streptococcus pneumoniae GA17971
13 reactions and 10 genes.

1. 5-deoxyadenosine nuclosidase (5DOAN)
   5-Deoxyadenosine + H2O -> 5-deoxyribose + Adenine  (cytosol)

2. Adenosylmethionine Decarboxylase (ADMDC), EC 4.1.1.50
   S-Adenosyl-L-methionine + H+ -> S-Adenosylmethioninamine + CO2  (cytosol)

3. Arginine deiminase (ARGDA), EC 3.5.3.6
   L-arginine + H2O -> L-citrulline + Ammonium  (cytosol)
   Genes: SPAR52_RS14305

4. arginine decarboxylase (ARGDC), EC 4.1.1.19
   L-arginine + H+ -> agmatinium(2+) + CO2  (cytosol)
   Genes: SPAR52_RS08265

5. Agmantine deiminase (AGMD), EC 3.5.3.12
   agmatinium(2+) + H2O -> N-Carbamoylputrescine + Ammonium  (cytosol)
   Genes: SPAR52_RS08295

6. Carbamate kinase (CBMKr), EC 2.7.2.2
   ATP + CO2 + Ammonium <-> ADP + Carbamoyl phosphate + 2 H+  (cytosol)
   Genes: SPAR52_RS14315

7. L-Erythro-4-Hydroxyglutamate:2-Oxoglutarate Aminotransferase (EHGLAT), EC 2.6.1.1
   2-Oxoglutarate + erythro-4-hydroxy-L-glutamate(1-) -> 4-hydroxy-2-oxoglutarate(2-) + L-glutamate  (cytosol)
   Genes: SPAR52_RS10985

8. glutamate 5-kinase (GLU5K), EC 2.7.2.11
   ATP + L-glutamate -> ADP + L-Glutamate 5-phosphate  (cytosol)
   Genes: 760793.3.948.peg

9. Glutamate-5-semialdehyde dehydrogenase, reversible (G5SDr), EC 1.2.1.41
   L-Glutamate 5-phosphate + H+ + NADPH <-> L-Glutamate 5-semialdehyde + NADP+ + phosphate  (cytosol)
   Genes: 760793.3.949.peg or 760793.3.950.peg

10. methylthioadenosine nucleosidase (MTAN), EC 3.2.2.16
   5-Methylthioadenosine + H2O -> 5-Methylthio-D-ribose + Adenine  (cytosol)
   Genes: SPAR52_RS08645 and SPAR52_RS08645

11. ornithine transaminase (ORNTA), EC 2.6.1.13
   2-Oxoglutarate + Ornithine -> L-Glutamate 5-semialdehyde + L-glutamate  (cytosol)

12. L-ProlineNADP+ 5-oxidoreductase (P5CRyr), EC 1.5.1.2
   NADP+ + L-proline <-> 1-Pyrroline-5-carboxylate + 2 H+ + NADPH  (cytosol)
   Genes: SPAR52_RS08355

13. L-ProlineNAD+ 5-Oxidoreductase (PRO1x), EC 1.5.1.2, 1.5.99.8
   NAD+ + L-proline -> 1-Pyrroline-5-carboxylate + 2 H+ + NADH  (cytosol)
   Genes: SPAR52_RS08355